One subsystem of zeta_proteobacterium_SCGC_AB-137-J06_SEED_model (sandialabs/RetSynth), a genome-scale metabolic model of an organism or community that the file does not name: 7 reactions and 1 gene.
The model file names no subsystems; reactions are grouped by the subsystem or pathway that their identifiers have in BiGG, VMH, KEGG or MetaCyc, so a group may be only a fragment of its pathway.

1. isopentenyl-diphosphate:NAD(P)+ oxidoreductase, EC 1.17.1.2
   H+ + 1-Hydroxy-2-methyl-2-butenyl 4-diphosphate + NADPH => Isopentenyldiphosphate + NADP + H2O  (cytosol_0)
   Genes: kb|g.29779.CDS.434

2. Undecaprenyl diphosphate synthase, EC 2.5.1.31
   8 Isopentenyldiphosphate + Farnesyldiphosphate => Bactoprenyl diphosphate + 8 PPi  (cytosol_0)
   Genes: unknown gene

3. dimethyallyl diphosphate:NADP+ oxidoreductase, EC 1.17.1.2
   H+ + 1-Hydroxy-2-methyl-2-butenyl 4-diphosphate + NADPH => NADP + H2O + DMAPP  (cytosol_0)
   Genes: kb|g.29779.CDS.434

4. 1-hydroxy-2-methyl-2-(E)-butenyl 4-diphosphate reductase (dmpp), EC 1.17.1.2
   H+ + NADH + 1-Hydroxy-2-methyl-2-butenyl 4-diphosphate <=> H2O + NAD + DMAPP  (cytosol_0)
   Genes: kb|g.29779.CDS.434

5. 1-hydroxy-2-methyl-2-(E)-butenyl 4-diphosphate reductase (ipdp), EC 1.17.1.2
   H+ + NADH + 1-Hydroxy-2-methyl-2-butenyl 4-diphosphate => Isopentenyldiphosphate + H2O + NAD  (cytosol_0)
   Genes: kb|g.29779.CDS.434

6. Geranyl-diphosphate:isopentenyl-diphosphate geranyltrans-transferase, EC 2.5.1.1
   PPi + Farnesyldiphosphate => Isopentenyldiphosphate + Geranyldiphosphate  (cytosol_0)
   Genes: unknown gene

7. Dimethylallyl-diphosphate:isopentenyl-diphosphate, EC 2.5.1.1
   PPi + Geranyldiphosphate => Isopentenyldiphosphate + DMAPP  (cytosol_0)
   Genes: unknown gene

Subsystem: Terpenoid backbone biosynthesis